Pathway: Metabolic pathways - Polypterus senegalus (gray bichir) (part 1 of 13)
KEGG pathway psex01100
Organism: Polypterus senegalus (gray bichir) (Eukaryotes > Animals > Fishes > other Actinopterygii)
Genes are placed on KEGG's reference pathway by orthology. The organism may not use every step.
Class: Pathway map

Fatty acid biosynthesis, elongation (module M00083, complete in this genome):
1) Acetyl-[acyl-carrier protein] + Malonyl-[acyl-carrier protein] <=> Acetoacetyl-[acp]. Acetyl-[acyl-carrier protein] + Malonyl-[acyl-carrier protein] <=> Acetoacetyl-[acp] + CO2 + Acyl-carrier protein (R04355, EC 2.3.1.179, 2.3.1.85). Catalysed by fatty acid synthase, animal type: fasn (120517955); 3-oxoacyl-[acyl-carrier-protein] synthase II: oxsm (120516175).
2) Acetoacetyl-[acp] <=> (3R)-3-Hydroxybutanoyl-[acyl-carrier protein]. (3R)-3-Hydroxybutanoyl-[acyl-carrier protein] + NADP+ <=> Acetoacetyl-[acp] + NADPH + H+ (R04533, EC 2.3.1.85, 1.1.1.-). Catalysed by fatty acid synthase, animal type: fasn; carbonyl reductase 4 / 3-oxoacyl-[acyl-carrier protein] reductase beta subunit: cbr4 (120527584).
3) (3R)-3-Hydroxybutanoyl-[acyl-carrier protein] <=> But-2-enoyl-[acyl-carrier protein]. (3R)-3-Hydroxybutanoyl-[acyl-carrier protein] <=> But-2-enoyl-[acyl-carrier protein] + H2O (R04428, EC 2.3.1.85, 4.2.1.-). Catalysed by fatty acid synthase, animal type: fasn; 3-hydroxyacyl-thioester dehydratase, animal type: 120539409.
4) But-2-enoyl-[acyl-carrier protein] <=> Butyryl-[acp]. Butyryl-[acp] + NADP+ <=> But-2-enoyl-[acyl-carrier protein] + NADPH + H+ (R04430, EC 2.3.1.85, 1.3.1.-). Catalysed by fatty acid synthase, animal type: fasn; mitochondrial enoyl-[acyl-carrier protein] reductase / trans-2-enoyl-CoA reductase: 120525300.
5) Butyryl-[acp] + Malonyl-[acyl-carrier protein] <=> 3-Oxohexanoyl-[acp]. Butyryl-[acp] + Malonyl-[acyl-carrier protein] <=> 3-Oxohexanoyl-[acp] + CO2 + Acyl-carrier protein (R04952, EC 2.3.1.179, 2.3.1.85). Catalysed by fatty acid synthase, animal type: fasn; 3-oxoacyl-[acyl-carrier-protein] synthase II: oxsm.
6) 3-Oxohexanoyl-[acp] <=> (3R)-3-Hydroxyhexanoyl-[acyl-carrier protein]. (3R)-3-Hydroxyhexanoyl-[acyl-carrier protein] + NADP+ <=> 3-Oxohexanoyl-[acp] + NADPH + H+ (R04953, EC 2.3.1.85, 1.1.1.-). Catalysed by fatty acid synthase, animal type: fasn; carbonyl reductase 4 / 3-oxoacyl-[acyl-carrier protein] reductase beta subunit: cbr4.
7) (3R)-3-Hydroxyhexanoyl-[acyl-carrier protein] <=> trans-Hex-2-enoyl-[acp]. (3R)-3-Hydroxyhexanoyl-[acyl-carrier protein] <=> trans-Hex-2-enoyl-[acp] + H2O (R04954, EC 2.3.1.85, 4.2.1.-). Catalysed by fatty acid synthase, animal type: fasn; 3-hydroxyacyl-thioester dehydratase, animal type: 120539409.
8) trans-Hex-2-enoyl-[acp] <=> Hexanoyl-[acp]. Hexanoyl-[acp] + NADP+ <=> trans-Hex-2-enoyl-[acp] + NADPH + H+ (R04956, EC 2.3.1.85, 1.3.1.-). Catalysed by fatty acid synthase, animal type: fasn; mitochondrial enoyl-[acyl-carrier protein] reductase / trans-2-enoyl-CoA reductase: 120525300.
9) Hexanoyl-[acp] + Malonyl-[acyl-carrier protein] <=> 3-Oxooctanoyl-[acp]. Hexanoyl-[acp] + Malonyl-[acyl-carrier protein] <=> 3-Oxooctanoyl-[acp] + CO2 + Acyl-carrier protein (R04957, EC 2.3.1.179, 2.3.1.85). Catalysed by fatty acid synthase, animal type: fasn; 3-oxoacyl-[acyl-carrier-protein] synthase II: oxsm.
10) 3-Oxooctanoyl-[acp] <=> (3R)-3-Hydroxyoctanoyl-[acyl-carrier protein]. (3R)-3-Hydroxyoctanoyl-[acyl-carrier protein] + NADP+ <=> 3-Oxooctanoyl-[acp] + NADPH + H+ (R04536, EC 2.3.1.85, 1.1.1.-). Catalysed by fatty acid synthase, animal type: fasn; carbonyl reductase 4 / 3-oxoacyl-[acyl-carrier protein] reductase beta subunit: cbr4.
11) (3R)-3-Hydroxyoctanoyl-[acyl-carrier protein] <=> trans-Oct-2-enoyl-[acp]. (3R)-3-Hydroxyoctanoyl-[acyl-carrier protein] <=> trans-Oct-2-enoyl-[acp] + H2O (R04537, EC 2.3.1.85, 4.2.1.-). Catalysed by fatty acid synthase, animal type: fasn; 3-hydroxyacyl-thioester dehydratase, animal type: 120539409.
12) trans-Oct-2-enoyl-[acp] <=> Octanoyl-[acp]. Octanoyl-[acp] + NADP+ <=> trans-Oct-2-enoyl-[acp] + NADPH + H+ (R04959, EC 2.3.1.85, 1.3.1.-). Catalysed by fatty acid synthase, animal type: fasn; mitochondrial enoyl-[acyl-carrier protein] reductase / trans-2-enoyl-CoA reductase: 120525300.
13) Octanoyl-[acp] + Malonyl-[acyl-carrier protein] <=> 3-Oxodecanoyl-[acp]. Octanoyl-[acp] + Malonyl-[acyl-carrier protein] <=> 3-Oxodecanoyl-[acp] + CO2 + Acyl-carrier protein (R04960, EC 2.3.1.179, 2.3.1.85). Catalysed by fatty acid synthase, animal type: fasn; 3-oxoacyl-[acyl-carrier-protein] synthase II: oxsm.
14) 3-Oxodecanoyl-[acp] <=> (3R)-3-Hydroxydecanoyl-[acyl-carrier protein]. (3R)-3-Hydroxydecanoyl-[acyl-carrier protein] + NADP+ <=> 3-Oxodecanoyl-[acp] + NADPH (R04534, EC 2.3.1.85, 1.1.1.-). Catalysed by fatty acid synthase, animal type: fasn; carbonyl reductase 4 / 3-oxoacyl-[acyl-carrier protein] reductase beta subunit: cbr4.
15) (3R)-3-Hydroxydecanoyl-[acyl-carrier protein] <=> trans-Dec-2-enoyl-[acp]. (3R)-3-Hydroxydecanoyl-[acyl-carrier protein] <=> trans-Dec-2-enoyl-[acp] + H2O (R04535, EC 2.3.1.85, 4.2.1.-). Catalysed by fatty acid synthase, animal type: fasn; 3-hydroxyacyl-thioester dehydratase, animal type: 120539409.
16) trans-Dec-2-enoyl-[acp] <=> Decanoyl-[acp]. Decanoyl-[acp] + NADP+ <=> trans-Dec-2-enoyl-[acp] + NADPH + H+ (R04962, EC 2.3.1.85, 1.3.1.-). Catalysed by fatty acid synthase, animal type: fasn; mitochondrial enoyl-[acyl-carrier protein] reductase / trans-2-enoyl-CoA reductase: 120525300.
17) Decanoyl-[acp] + Malonyl-[acyl-carrier protein] <=> 3-Oxododecanoyl-[acp]. Decanoyl-[acp] + Malonyl-[acyl-carrier protein] <=> 3-Oxododecanoyl-[acp] + CO2 + Acyl-carrier protein (R04963, EC 2.3.1.179, 2.3.1.85). Catalysed by fatty acid synthase, animal type: fasn; 3-oxoacyl-[acyl-carrier-protein] synthase II: oxsm.
18) 3-Oxododecanoyl-[acp] <=> (3R)-3-Hydroxydodecanoyl-[acyl-carrier protein]. (3R)-3-Hydroxydodecanoyl-[acyl-carrier protein] + NADP+ <=> 3-Oxododecanoyl-[acp] + NADPH + H+ (R04964, EC 2.3.1.85, 1.1.1.-). Catalysed by fatty acid synthase, animal type: fasn; carbonyl reductase 4 / 3-oxoacyl-[acyl-carrier protein] reductase beta subunit: cbr4.
19) (3R)-3-Hydroxydodecanoyl-[acyl-carrier protein] <=> trans-Dodec-2-enoyl-[acp]. (3R)-3-Hydroxydodecanoyl-[acyl-carrier protein] <=> trans-Dodec-2-enoyl-[acp] + H2O (R04965, EC 2.3.1.85, 4.2.1.-). Catalysed by fatty acid synthase, animal type: fasn; 3-hydroxyacyl-thioester dehydratase, animal type: 120539409.
20) trans-Dodec-2-enoyl-[acp] <=> Dodecanoyl-[acyl-carrier protein]. Dodecanoyl-[acyl-carrier protein] + NADP+ <=> trans-Dodec-2-enoyl-[acp] + NADPH + H+ (R04725, EC 2.3.1.85, 1.3.1.-). Catalysed by fatty acid synthase, animal type: fasn; mitochondrial enoyl-[acyl-carrier protein] reductase / trans-2-enoyl-CoA reductase: 120525300.
21) Dodecanoyl-[acyl-carrier protein] + Malonyl-[acyl-carrier protein] <=> 3-Oxotetradecanoyl-[acp]. Dodecanoyl-[acyl-carrier protein] + Malonyl-[acyl-carrier protein] <=> 3-Oxotetradecanoyl-[acp] + CO2 + Acyl-carrier protein (R04726, EC 2.3.1.179, 2.3.1.85). Catalysed by fatty acid synthase, animal type: fasn; 3-oxoacyl-[acyl-carrier-protein] synthase II: oxsm.
22) 3-Oxotetradecanoyl-[acp] <=> (3R)-3-Hydroxytetradecanoyl-[acyl-carrier protein]. (3R)-3-Hydroxytetradecanoyl-[acyl-carrier protein] + NADP+ <=> 3-Oxotetradecanoyl-[acp] + NADPH + H+ (R04566, EC 2.3.1.85, 1.1.1.-). Catalysed by fatty acid synthase, animal type: fasn; carbonyl reductase 4 / 3-oxoacyl-[acyl-carrier protein] reductase beta subunit: cbr4.
23) (3R)-3-Hydroxytetradecanoyl-[acyl-carrier protein] <=> trans-Tetradec-2-enoyl-[acp]. (3R)-3-Hydroxytetradecanoyl-[acyl-carrier protein] <=> trans-Tetradec-2-enoyl-[acp] + H2O (R04568, EC 2.3.1.85, 4.2.1.-). Catalysed by fatty acid synthase, animal type: fasn; 3-hydroxyacyl-thioester dehydratase, animal type: 120539409.
24) trans-Tetradec-2-enoyl-[acp] <=> Tetradecanoyl-[acp]. Tetradecanoyl-[acp] + NADP+ <=> trans-Tetradec-2-enoyl-[acp] + NADPH + H+ (R04967, EC 2.3.1.85, 1.3.1.-). Catalysed by fatty acid synthase, animal type: fasn; mitochondrial enoyl-[acyl-carrier protein] reductase / trans-2-enoyl-CoA reductase: 120525300.
25) Tetradecanoyl-[acp] + Malonyl-[acyl-carrier protein] <=> 3-Oxohexadecanoyl-[acp]. Tetradecanoyl-[acp] + Malonyl-[acyl-carrier protein] <=> 3-Oxohexadecanoyl-[acp] + CO2 + Acyl-carrier protein (R04968, EC 2.3.1.179, 2.3.1.85). Catalysed by fatty acid synthase, animal type: fasn; 3-oxoacyl-[acyl-carrier-protein] synthase II: oxsm.
26) 3-Oxohexadecanoyl-[acp] <=> (3R)-3-Hydroxypalmitoyl-[acyl-carrier protein]. (3R)-3-Hydroxypalmitoyl-[acyl-carrier protein] + NADP+ <=> 3-Oxohexadecanoyl-[acp] + NADPH + H+ (R04543, EC 2.3.1.85, 1.1.1.-). Catalysed by fatty acid synthase, animal type: fasn; carbonyl reductase 4 / 3-oxoacyl-[acyl-carrier protein] reductase beta subunit: cbr4.
27) (3R)-3-Hydroxypalmitoyl-[acyl-carrier protein] <=> trans-Hexadec-2-enoyl-[acp]. (3R)-3-Hydroxypalmitoyl-[acyl-carrier protein] <=> trans-Hexadec-2-enoyl-[acp] + H2O (R04544, EC 2.3.1.85, 4.2.1.-). Catalysed by fatty acid synthase, animal type: fasn; 3-hydroxyacyl-thioester dehydratase, animal type: 120539409.
28) trans-Hexadec-2-enoyl-[acp] <=> Hexadecanoyl-[acp]. Hexadecanoyl-[acp] + NADP+ <=> trans-Hexadec-2-enoyl-[acp] + NADPH + H+ (R04970, EC 2.3.1.85, 1.3.1.-). Catalysed by fatty acid synthase, animal type: fasn; mitochondrial enoyl-[acyl-carrier protein] reductase / trans-2-enoyl-CoA reductase: 120525300.

beta-Oxidation (module M00087, complete in this genome):
1) Palmitoyl-CoA <=> trans-Hexadec-2-enoyl-CoA. Palmitoyl-CoA + FAD <=> trans-Hexadec-2-enoyl-CoA + FADH2 (R01279, EC 1.3.3.6, 1.3.8.7, 1.3.8.8, 1.3.8.9). Catalysed by acyl-CoA oxidase: acox1 (120519391), acox3 (120527791); acyl-CoA dehydrogenase: acadm (120514469); long-chain-acyl-CoA dehydrogenase: acadl (120530707); very long chain acyl-CoA dehydrogenase: acadvl (120524994).
2) trans-Hexadec-2-enoyl-CoA <=> (S)-3-Hydroxyhexadecanoyl-CoA. (S)-3-Hydroxyhexadecanoyl-CoA <=> trans-Hexadec-2-enoyl-CoA + H2O (R04738, EC 4.2.1.17). Catalysed by enoyl-CoA hydratase: echs1 (120541782); enoyl-CoA hydratase / 3-hydroxyacyl-CoA dehydrogenase / 3,2-trans-enoyl-CoA isomerase: ehhadh (120531176); enoyl-CoA hydratase / long-chain 3-hydroxyacyl-CoA dehydrogenase: 120525654.
3) (S)-3-Hydroxyhexadecanoyl-CoA <=> 3-Oxopalmitoyl-CoA. (S)-3-Hydroxyhexadecanoyl-CoA + NAD+ <=> 3-Oxopalmitoyl-CoA + NADH + H+ (R04737, EC 1.1.1.211, 1.1.1.35). Catalysed by 3-hydroxyacyl-CoA dehydrogenase: hadh (120532280); enoyl-CoA hydratase / 3-hydroxyacyl-CoA dehydrogenase / 3,2-trans-enoyl-CoA isomerase: ehhadh; enoyl-CoA hydratase / long-chain 3-hydroxyacyl-CoA dehydrogenase: 120525654.
4) 3-Oxopalmitoyl-CoA <=> Tetradecanoyl-CoA + Acetyl-CoA. Tetradecanoyl-CoA + Acetyl-CoA <=> CoA + 3-Oxopalmitoyl-CoA (R03991, EC 2.3.1.16). Catalysed by acetyl-CoA acyltransferase 2: acaa2 (120527222); acetyl-CoA acyltransferase: 120516961, hadhb (120525653).
5) Tetradecanoyl-CoA <=> trans-Tetradec-2-enoyl-CoA. Tetradecanoyl-CoA + FAD <=> trans-Tetradec-2-enoyl-CoA + FADH2 (R03990, EC 1.3.3.6, 1.3.8.7, 1.3.8.8, 1.3.8.9). Catalysed by acyl-CoA oxidase: acox1, acox3; acyl-CoA dehydrogenase: acadm; long-chain-acyl-CoA dehydrogenase: acadl; very long chain acyl-CoA dehydrogenase: acadvl.
6) trans-Tetradec-2-enoyl-CoA <=> (S)-3-Hydroxytetradecanoyl-CoA. (S)-3-Hydroxytetradecanoyl-CoA <=> trans-Tetradec-2-enoyl-CoA + H2O (R04740, EC 4.2.1.17). Catalysed by enoyl-CoA hydratase: echs1; enoyl-CoA hydratase / 3-hydroxyacyl-CoA dehydrogenase / 3,2-trans-enoyl-CoA isomerase: ehhadh; enoyl-CoA hydratase / long-chain 3-hydroxyacyl-CoA dehydrogenase: 120525654.
7) (S)-3-Hydroxytetradecanoyl-CoA <=> 3-Oxotetradecanoyl-CoA. (S)-3-Hydroxytetradecanoyl-CoA + NAD+ <=> 3-Oxotetradecanoyl-CoA + NADH (R04739, EC 1.1.1.211, 1.1.1.35). Catalysed by 3-hydroxyacyl-CoA dehydrogenase: hadh; enoyl-CoA hydratase / 3-hydroxyacyl-CoA dehydrogenase / 3,2-trans-enoyl-CoA isomerase: ehhadh; enoyl-CoA hydratase / long-chain 3-hydroxyacyl-CoA dehydrogenase: 120525654.
8) 3-Oxotetradecanoyl-CoA <=> Lauroyl-CoA + Acetyl-CoA. Lauroyl-CoA + Acetyl-CoA <=> CoA + 3-Oxotetradecanoyl-CoA (R03858, EC 2.3.1.16). Catalysed by acetyl-CoA acyltransferase 2: acaa2; acetyl-CoA acyltransferase: 120516961, hadhb.
9) Lauroyl-CoA <=> 2-trans-Dodecenoyl-CoA. Lauroyl-CoA + FAD <=> 2-trans-Dodecenoyl-CoA + FADH2 (R03857, EC 1.3.3.6, 1.3.8.7, 1.3.8.8). Catalysed by acyl-CoA oxidase: acox1, acox3; acyl-CoA dehydrogenase: acadm; long-chain-acyl-CoA dehydrogenase: acadl.
10) 2-trans-Dodecenoyl-CoA <=> (S)-3-Hydroxydodecanoyl-CoA. (S)-3-Hydroxydodecanoyl-CoA <=> 2-trans-Dodecenoyl-CoA + H2O (R04170, EC 4.2.1.17). Catalysed by enoyl-CoA hydratase: echs1; enoyl-CoA hydratase / 3-hydroxyacyl-CoA dehydrogenase / 3,2-trans-enoyl-CoA isomerase: ehhadh; enoyl-CoA hydratase / long-chain 3-hydroxyacyl-CoA dehydrogenase: 120525654.
11) (S)-3-Hydroxydodecanoyl-CoA <=> 3-Oxododecanoyl-CoA. (S)-3-Hydroxydodecanoyl-CoA + NAD+ <=> 3-Oxododecanoyl-CoA + NADH + H+ (R04741, EC 1.1.1.211, 1.1.1.35). Catalysed by 3-hydroxyacyl-CoA dehydrogenase: hadh; enoyl-CoA hydratase / 3-hydroxyacyl-CoA dehydrogenase / 3,2-trans-enoyl-CoA isomerase: ehhadh; enoyl-CoA hydratase / long-chain 3-hydroxyacyl-CoA dehydrogenase: 120525654.
12) 3-Oxododecanoyl-CoA <=> Decanoyl-CoA + Acetyl-CoA. Decanoyl-CoA + Acetyl-CoA <=> CoA + 3-Oxododecanoyl-CoA (R04742, EC 2.3.1.16). Catalysed by acetyl-CoA acyltransferase 2: acaa2; acetyl-CoA acyltransferase: 120516961, hadhb.
13) Decanoyl-CoA <=> trans-Dec-2-enoyl-CoA. Decanoyl-CoA + FAD <=> trans-Dec-2-enoyl-CoA + FADH2 (R04754, EC 1.3.3.6, 1.3.8.7, 1.3.8.8). Catalysed by acyl-CoA oxidase: acox1, acox3; acyl-CoA dehydrogenase: acadm; long-chain-acyl-CoA dehydrogenase: acadl.
14) trans-Dec-2-enoyl-CoA <=> (S)-Hydroxydecanoyl-CoA. (S)-Hydroxydecanoyl-CoA <=> trans-Dec-2-enoyl-CoA + H2O (R04744, EC 4.2.1.17). Catalysed by enoyl-CoA hydratase: echs1; enoyl-CoA hydratase / 3-hydroxyacyl-CoA dehydrogenase / 3,2-trans-enoyl-CoA isomerase: ehhadh; enoyl-CoA hydratase / long-chain 3-hydroxyacyl-CoA dehydrogenase: 120525654.
15) (S)-Hydroxydecanoyl-CoA <=> 3-Oxodecanoyl-CoA. (S)-Hydroxydecanoyl-CoA + NAD+ <=> 3-Oxodecanoyl-CoA + NADH + H+ (R04743, EC 1.1.1.211, 1.1.1.35). Catalysed by 3-hydroxyacyl-CoA dehydrogenase: hadh; enoyl-CoA hydratase / 3-hydroxyacyl-CoA dehydrogenase / 3,2-trans-enoyl-CoA isomerase: ehhadh; enoyl-CoA hydratase / long-chain 3-hydroxyacyl-CoA dehydrogenase: 120525654.
16) 3-Oxodecanoyl-CoA <=> Octanoyl-CoA + Acetyl-CoA. Octanoyl-CoA + Acetyl-CoA <=> CoA + 3-Oxodecanoyl-CoA (R03778, EC 2.3.1.16). Catalysed by acetyl-CoA acyltransferase 2: acaa2; acetyl-CoA acyltransferase: 120516961, hadhb.
17) Octanoyl-CoA <=> trans-Oct-2-enoyl-CoA. Octanoyl-CoA + FAD <=> trans-Oct-2-enoyl-CoA + FADH2 (R03777, EC 1.3.3.6, 1.3.8.7, 1.3.8.8). Catalysed by acyl-CoA oxidase: acox1, acox3; acyl-CoA dehydrogenase: acadm; long-chain-acyl-CoA dehydrogenase: acadl.
18) trans-Oct-2-enoyl-CoA <=> (S)-3-Hydroxyoctanoyl-CoA. (S)-3-Hydroxyoctanoyl-CoA <=> trans-Oct-2-enoyl-CoA + H2O (R04746, EC 4.2.1.17). Catalysed by enoyl-CoA hydratase: echs1; enoyl-CoA hydratase / 3-hydroxyacyl-CoA dehydrogenase / 3,2-trans-enoyl-CoA isomerase: ehhadh; enoyl-CoA hydratase / long-chain 3-hydroxyacyl-CoA dehydrogenase: 120525654.
19) (S)-3-Hydroxyoctanoyl-CoA <=> 3-Oxooctanoyl-CoA. (S)-3-Hydroxyoctanoyl-CoA + NAD+ <=> 3-Oxooctanoyl-CoA + NADH + H+ (R04745, EC 1.1.1.211, 1.1.1.35). Catalysed by 3-hydroxyacyl-CoA dehydrogenase: hadh; enoyl-CoA hydratase / 3-hydroxyacyl-CoA dehydrogenase / 3,2-trans-enoyl-CoA isomerase: ehhadh; enoyl-CoA hydratase / long-chain 3-hydroxyacyl-CoA dehydrogenase: 120525654.
20) 3-Oxooctanoyl-CoA <=> Hexanoyl-CoA + Acetyl-CoA. Hexanoyl-CoA + Acetyl-CoA <=> CoA + 3-Oxooctanoyl-CoA (R04747, EC 2.3.1.16). Catalysed by acetyl-CoA acyltransferase 2: acaa2; acetyl-CoA acyltransferase: 120516961, hadhb.
21) Hexanoyl-CoA <=> trans-Hex-2-enoyl-CoA. Hexanoyl-CoA + FAD <=> trans-Hex-2-enoyl-CoA + FADH2 (R04751, EC 1.3.3.6, 1.3.8.1, 1.3.8.5, 1.3.8.7, 1.3.8.8). Catalysed by acyl-CoA oxidase: acox1, acox3; butyryl-CoA dehydrogenase: acads (120540704); acyl-CoA dehydrogenase: acadm; long-chain-acyl-CoA dehydrogenase: acadl; short-chain 2-methylacyl-CoA dehydrogenase: acadsb (120539410).
22) trans-Hex-2-enoyl-CoA <=> (S)-Hydroxyhexanoyl-CoA. (S)-Hydroxyhexanoyl-CoA <=> trans-Hex-2-enoyl-CoA + H2O (R04749, EC 4.2.1.17). Catalysed by enoyl-CoA hydratase: echs1; enoyl-CoA hydratase / 3-hydroxyacyl-CoA dehydrogenase / 3,2-trans-enoyl-CoA isomerase: ehhadh; enoyl-CoA hydratase / long-chain 3-hydroxyacyl-CoA dehydrogenase: 120525654.
23) (S)-Hydroxyhexanoyl-CoA <=> 3-Oxohexanoyl-CoA. (S)-Hydroxyhexanoyl-CoA + NAD+ <=> 3-Oxohexanoyl-CoA + NADH + H+ (R04748, EC 1.1.1.211, 1.1.1.35). Catalysed by 3-hydroxyacyl-CoA dehydrogenase: hadh; enoyl-CoA hydratase / 3-hydroxyacyl-CoA dehydrogenase / 3,2-trans-enoyl-CoA isomerase: ehhadh; enoyl-CoA hydratase / long-chain 3-hydroxyacyl-CoA dehydrogenase: 120525654.
24) 3-Oxohexanoyl-CoA <=> Butanoyl-CoA + Acetyl-CoA. Acetyl-CoA + Butanoyl-CoA <=> CoA + 3-Oxohexanoyl-CoA (R01177, EC 2.3.1.16, 2.3.1.9). Catalysed by acetyl-CoA C-acetyltransferase: acat2 (120516356), acat1 (120523303); acetyl-CoA acyltransferase 2: acaa2; acetyl-CoA acyltransferase: 120516961, hadhb.
25) Butanoyl-CoA <=> Crotonoyl-CoA. Butanoyl-CoA + FAD <=> FADH2 + Crotonoyl-CoA (R01175, EC 1.3.3.6, 1.3.8.1, 1.3.8.7). Catalysed by acyl-CoA oxidase: acox1, acox3; butyryl-CoA dehydrogenase: acads; acyl-CoA dehydrogenase: acadm; short-chain 2-methylacyl-CoA dehydrogenase: acadsb.
26) Crotonoyl-CoA <=> (S)-3-Hydroxybutanoyl-CoA. (S)-3-Hydroxybutanoyl-CoA <=> Crotonoyl-CoA + H2O (R03026, EC 4.2.1.17). Catalysed by enoyl-CoA hydratase: echs1; enoyl-CoA hydratase / 3-hydroxyacyl-CoA dehydrogenase / 3,2-trans-enoyl-CoA isomerase: ehhadh; enoyl-CoA hydratase / long-chain 3-hydroxyacyl-CoA dehydrogenase: 120525654.
27) (S)-3-Hydroxybutanoyl-CoA <=> Acetoacetyl-CoA. (S)-3-Hydroxybutanoyl-CoA + NAD+ <=> Acetoacetyl-CoA + NADH + H+ (R01975, EC 1.1.1.35). Catalysed by 3-hydroxyacyl-CoA dehydrogenase: hadh; enoyl-CoA hydratase / 3-hydroxyacyl-CoA dehydrogenase / 3,2-trans-enoyl-CoA isomerase: ehhadh.
28) Acetoacetyl-CoA <=> Acetyl-CoA. 2 Acetyl-CoA <=> CoA + Acetoacetyl-CoA (R00238, EC 2.3.1.16, 2.3.1.9). Catalysed by acetyl-CoA C-acetyltransferase: acat2, acat1; acetyl-CoA acyltransferase 2: acaa2; acetyl-CoA acyltransferase: 120516961, hadhb.

Fatty acid elongation in mitochondria (module M00085, complete in this genome):
1) Acyl-CoA + Acetyl-CoA => 3-Oxoacyl-CoA. Acyl-CoA + Acetyl-CoA <=> CoA + 3-Oxoacyl-CoA (R00391, EC 2.3.1.16). Catalysed by acetyl-CoA acyltransferase 2: acaa2; acetyl-CoA acyltransferase: 120516961, hadhb.
2) 3-Oxoacyl-CoA => (3S)-3-Hydroxyacyl-CoA. (3S)-3-Hydroxyacyl-CoA + NAD+ <=> 3-Oxoacyl-CoA + NADH + H+ (R01778, EC 1.1.1.211, 1.1.1.35). Catalysed by 3-hydroxyacyl-CoA dehydrogenase: hadh; enoyl-CoA hydratase / long-chain 3-hydroxyacyl-CoA dehydrogenase: 120525654.
3) (3S)-3-Hydroxyacyl-CoA => trans-2,3-Dehydroacyl-CoA. (3S)-3-Hydroxyacyl-CoA <=> trans-2,3-Dehydroacyl-CoA + H2O (R02685, EC 4.2.1.17). Catalysed by enoyl-CoA hydratase: echs1; enoyl-CoA hydratase / long-chain 3-hydroxyacyl-CoA dehydrogenase: 120525654.
4) trans-2,3-Dehydroacyl-CoA => Acyl-CoA. Acyl-CoA + NADP+ <=> trans-2,3-Dehydroacyl-CoA + NADPH + H+ (R07162, EC 1.3.1.38). Catalysed by mitochondrial enoyl-[acyl-carrier protein] reductase / trans-2-enoyl-CoA reductase: 120525300.
5) From the substrate of step 1: Butanoyl-CoA + Acetyl-CoA <=> 3-Oxohexanoyl-CoA. Reaction R01177 (acat2, acat1, acaa2, 120516961, hadhb), as in step 24 of module M00087.
6) 3-Oxohexanoyl-CoA <=> (S)-Hydroxyhexanoyl-CoA. Reaction R04748 (hadh, ehhadh, 120525654), as in step 23 of module M00087.
7) (S)-Hydroxyhexanoyl-CoA <=> trans-Hex-2-enoyl-CoA. Reaction R04749 (echs1, ehhadh, 120525654), as in step 22 of module M00087.
8) trans-Hex-2-enoyl-CoA <=> Hexanoyl-CoA. trans-Hex-2-enoyl-CoA + NADPH + H+ <=> Hexanoyl-CoA + NADP+ (R06985, EC 1.3.1.38). Catalysed by mitochondrial enoyl-[acyl-carrier protein] reductase / trans-2-enoyl-CoA reductase: 120525300.
9) Hexanoyl-CoA + Acetyl-CoA <=> 3-Oxooctanoyl-CoA. Reaction R04747 (acaa2, 120516961, hadhb), as in step 20 of module M00087.
10) 3-Oxooctanoyl-CoA <=> (S)-3-Hydroxyoctanoyl-CoA. Reaction R04745 (hadh, ehhadh, 120525654), as in step 19 of module M00087.
11) (S)-3-Hydroxyoctanoyl-CoA <=> trans-Oct-2-enoyl-CoA. Reaction R04746 (echs1, ehhadh, 120525654), as in step 18 of module M00087.
12) trans-Oct-2-enoyl-CoA <=> Octanoyl-CoA. Octanoyl-CoA + NADP+ <=> trans-Oct-2-enoyl-CoA + NADPH + H+ (R03776, EC 1.3.1.38). Catalysed by mitochondrial enoyl-[acyl-carrier protein] reductase / trans-2-enoyl-CoA reductase: 120525300.
13) Octanoyl-CoA + Acetyl-CoA <=> 3-Oxodecanoyl-CoA. Reaction R03778 (acaa2, 120516961, hadhb), as in step 16 of module M00087.
14) 3-Oxodecanoyl-CoA <=> (S)-Hydroxydecanoyl-CoA. Reaction R04743 (hadh, ehhadh, 120525654), as in step 15 of module M00087.
15) (S)-Hydroxydecanoyl-CoA <=> trans-Dec-2-enoyl-CoA. Reaction R04744 (echs1, ehhadh, 120525654), as in step 14 of module M00087.
16) trans-Dec-2-enoyl-CoA <=> Decanoyl-CoA. Decanoyl-CoA + NADP+ <=> trans-Dec-2-enoyl-CoA + NADPH + H+ (R04753, EC 1.3.1.38). Catalysed by mitochondrial enoyl-[acyl-carrier protein] reductase / trans-2-enoyl-CoA reductase: 120525300.
17) Decanoyl-CoA + Acetyl-CoA <=> 3-Oxododecanoyl-CoA. Reaction R04742 (acaa2, 120516961, hadhb), as in step 12 of module M00087.
18) 3-Oxododecanoyl-CoA <=> (S)-3-Hydroxydodecanoyl-CoA. Reaction R04741 (hadh, ehhadh, 120525654), as in step 11 of module M00087.
19) (S)-3-Hydroxydodecanoyl-CoA <=> 2-trans-Dodecenoyl-CoA. Reaction R04170 (echs1, ehhadh, 120525654), as in step 10 of module M00087.
20) 2-trans-Dodecenoyl-CoA <=> Lauroyl-CoA. Lauroyl-CoA + NADP+ <=> 2-trans-Dodecenoyl-CoA + NADPH + H+ (R03856, EC 1.3.1.38). Catalysed by mitochondrial enoyl-[acyl-carrier protein] reductase / trans-2-enoyl-CoA reductase: 120525300.
21) Lauroyl-CoA + Acetyl-CoA <=> 3-Oxotetradecanoyl-CoA. Reaction R03858 (acaa2, 120516961, hadhb), as in step 8 of module M00087.
22) 3-Oxotetradecanoyl-CoA <=> (S)-3-Hydroxytetradecanoyl-CoA. Reaction R04739 (hadh, ehhadh, 120525654), as in step 7 of module M00087.
23) (S)-3-Hydroxytetradecanoyl-CoA <=> trans-Tetradec-2-enoyl-CoA. Reaction R04740 (echs1, ehhadh, 120525654), as in step 6 of module M00087.
24) trans-Tetradec-2-enoyl-CoA <=> Tetradecanoyl-CoA. Tetradecanoyl-CoA + NADP+ <=> trans-Tetradec-2-enoyl-CoA + NADPH + H+ (R03989, EC 1.3.1.38). Catalysed by mitochondrial enoyl-[acyl-carrier protein] reductase / trans-2-enoyl-CoA reductase: 120525300.
25) Tetradecanoyl-CoA + Acetyl-CoA <=> 3-Oxopalmitoyl-CoA. Reaction R03991 (acaa2, 120516961, hadhb), as in step 4 of module M00087.
26) 3-Oxopalmitoyl-CoA <=> (S)-3-Hydroxyhexadecanoyl-CoA. Reaction R04737 (hadh, ehhadh, 120525654), as in step 3 of module M00087.
27) (S)-3-Hydroxyhexadecanoyl-CoA <=> trans-Hexadec-2-enoyl-CoA. Reaction R04738 (echs1, ehhadh, 120525654), as in step 2 of module M00087.
28) trans-Hexadec-2-enoyl-CoA <=> Palmitoyl-CoA. Palmitoyl-CoA + NADP+ <=> trans-Hexadec-2-enoyl-CoA + NADPH + H+ (R01278, EC 1.3.1.38). Catalysed by mitochondrial enoyl-[acyl-carrier protein] reductase / trans-2-enoyl-CoA reductase: 120525300.

Cholesterol biosynthesis, FPP => cholesterol (module M00101, complete in this genome):
1) trans,trans-Farnesyl diphosphate <=> Presqualene diphosphate. 2 trans,trans-Farnesyl diphosphate <=> Diphosphate + Presqualene diphosphate (R00702, EC 2.5.1.21). Catalysed by farnesyl-diphosphate farnesyltransferase: fdft1 (120525838).
2) Presqualene diphosphate <=> Squalene. Presqualene diphosphate + NADPH + H+ <=> Diphosphate + Squalene + NADP+ (R02872, EC 2.5.1.21). Catalysed by farnesyl-diphosphate farnesyltransferase: fdft1.
3) Squalene <=> (S)-2,3-Epoxysqualene. Squalene + Oxygen + [Reduced NADPH---hemoprotein reductase] <=> (S)-2,3-Epoxysqualene + [Oxidized NADPH---hemoprotein reductase] + H2O (R02874, EC 1.14.14.17). Catalysed by squalene monooxygenase: sqlea (120516928).
4) (S)-2,3-Epoxysqualene <=> Lanosterol (R03199, EC 5.4.99.7). Catalysed by lanosterol synthase: lss (120531243).
5) Lanosterol <=> 4,4-Dimethyl-5alpha-cholesta-8,14,24-trien-3beta-ol. Lanosterol + 3 [Reduced NADPH---hemoprotein reductase] + 3 Oxygen <=> 4,4-Dimethyl-5alpha-cholesta-8,14,24-trien-3beta-ol + Formate + 3 [Oxidized NADPH---hemoprotein reductase] + 4 H2O (R05640, EC 1.14.14.154). Catalysed by sterol 14alpha-demethylase: cyp51a1 (120515852).
6) 4,4-Dimethyl-5alpha-cholesta-8,14,24-trien-3beta-ol <=> 14-Demethyllanosterol. 14-Demethyllanosterol + NADP+ <=> 4,4-Dimethyl-5alpha-cholesta-8,14,24-trien-3beta-ol + NADPH + H+ (R05639, EC 1.3.1.70). Catalysed by Delta14-sterol reductase: tm7sf2 (120539345); Delta14-sterol reductase (lamin-B receptor): lbr (120526124).
7) 14-Demethyllanosterol <=> 4alpha-Methylzymosterol-4-carboxylate. 14-Demethyllanosterol + 6 Ferrocytochrome b5 + 3 Oxygen + 6 H+ <=> 4alpha-Methylzymosterol-4-carboxylate + 6 Ferricytochrome b5 + 4 H2O (R07509, EC 1.14.18.9). Catalysed by methylsterol monooxygenase: msmo1 (120533021).
8) 4alpha-Methylzymosterol-4-carboxylate <=> 3-Keto-4-methylzymosterol. 4alpha-Methylzymosterol-4-carboxylate + NADP+ <=> 3-Keto-4-methylzymosterol + NADPH + H+ + CO2 (R07494, EC 1.1.1.170). Catalysed by sterol-4alpha-carboxylate 3-dehydrogenase (decarboxylating): nsdhl (120537140).
9) 3-Keto-4-methylzymosterol <=> 4alpha-Methylzymosterol. 3-Keto-4-methylzymosterol + NADPH + H+ <=> 4alpha-Methylzymosterol + NADP+ (R07495, EC 1.1.1.270). Catalysed by 17beta-estradiol 17-dehydrogenase / 3beta-hydroxysteroid 3-dehydrogenase: hsd17b7 (120514537).
10) 4alpha-Methylzymosterol <=> 4alpha-Carboxy-5alpha-cholesta-8,24-dien-3beta-ol. 4alpha-Methylzymosterol + 6 Ferrocytochrome b5 + 3 Oxygen + 6 H+ <=> 4alpha-Carboxy-5alpha-cholesta-8,24-dien-3beta-ol + 6 Ferricytochrome b5 + 4 H2O (R12403, EC 1.14.18.9). Catalysed by methylsterol monooxygenase: msmo1.
11) 4alpha-Carboxy-5alpha-cholesta-8,24-dien-3beta-ol <=> Zymosterone. 4alpha-Carboxy-5alpha-cholesta-8,24-dien-3beta-ol + NADP+ <=> Zymosterone + NADPH + H+ + CO2 (R12404, EC 1.1.1.170). Catalysed by sterol-4alpha-carboxylate 3-dehydrogenase (decarboxylating): nsdhl.
12) Zymosterone <=> Zymosterol. Zymosterone + NADPH + H+ <=> Zymosterol + NADP+ (R12405, EC 1.1.1.270). Catalysed by 17beta-estradiol 17-dehydrogenase / 3beta-hydroxysteroid 3-dehydrogenase: hsd17b7.
13) Zymosterol <=> 5alpha-Cholest-8-en-3beta-ol. Zymosterol + NADPH + H+ <=> 5alpha-Cholest-8-en-3beta-ol + NADP+ (R07498, EC 1.3.1.72). Catalysed by Delta24-sterol reductase: dhcr24 (120514602).
14) 5alpha-Cholest-8-en-3beta-ol <=> Lathosterol. Lathosterol <=> 5alpha-Cholest-8-en-3beta-ol (R03353, EC 5.3.3.5). Catalysed by cholestenol Delta-isomerase: 120542851.
15) Lathosterol <=> 7-Dehydrocholesterol. Lathosterol + 2 Ferrocytochrome b5 + Oxygen + 2 H+ <=> 7-Dehydrocholesterol + 2 Ferricytochrome b5 + 2 H2O (R07215, EC 1.14.19.20). Catalysed by Delta7-sterol 5-desaturase: sc5d (120535887).
16) 7-Dehydrocholesterol <=> Cholesterol. Cholesterol + NAD+ <=> 7-Dehydrocholesterol + NADH + H+ (R01451, EC 1.3.1.21). Catalysed by 7-dehydrocholesterol reductase: dhcr7 (120525916). Alternatively: Cholesterol + NADP+ <=> 7-Dehydrocholesterol + NADPH + H+ (R01456, EC 1.3.1.21). Catalysed by 7-dehydrocholesterol reductase: dhcr7.

Citrate cycle (TCA cycle, Krebs cycle) (module M00009, complete in this genome):
1) Acetyl-CoA + Oxaloacetate <=> Citrate. Citrate + CoA <=> Acetyl-CoA + H2O + Oxaloacetate (R00351, EC 2.3.3.1). Catalysed by citrate synthase: cs (120524871).
2) Citrate <=> Isocitrate. Citrate <=> cis-Aconitate + H2O (R01325, EC 4.2.1.3). Catalysed by aconitate hydratase: aco1 (120532236), aco2 (120536913). Then: Isocitrate <=> cis-Aconitate + H2O (R01900, EC 4.2.1.3). Catalysed by aconitate hydratase: aco1, aco2. Alternatively: Citrate <=> Isocitrate (R01324, EC 4.2.1.3). Catalysed by aconitate hydratase: aco1, aco2.
3) Isocitrate <=> 2-Oxoglutarate. Isocitrate + NADP+ <=> Oxalosuccinate + NADPH + H+ (R01899, EC 1.1.1.42). Catalysed by isocitrate dehydrogenase: idh1 (120530748), idh2 (120541577). Then: Oxalosuccinate <=> 2-Oxoglutarate + CO2 (R00268, EC 1.1.1.42). Catalysed by isocitrate dehydrogenase: idh1, idh2. Alternatively: Isocitrate + NADP+ <=> 2-Oxoglutarate + CO2 + NADPH + H+ (R00267, EC 1.1.1.42). Catalysed by isocitrate dehydrogenase: idh1, idh2. Alternatively: Isocitrate + NAD+ <=> 2-Oxoglutarate + CO2 + NADH + H+ (R00709, EC 1.1.1.41). Catalysed by isocitrate dehydrogenase (NAD+): idh3b (120532904), idh3a (120541756), idh3g (120543060).
